Thiamine metabolism in Brachyspira pilosicoli WesB
Subsystem of Path2Models BMID000000142505, a genome-scale metabolic model of Brachyspira pilosicoli WesB. It holds 9 reactions and 7 genes.
The model assigns no subsystems; reactions are grouped by the KEGG pathway of their KEGG reaction, so a group may be only a fragment of its pathway. Arrows are two-way because the pipeline did not curate directions.

- H2O + Thiamine <-> H(+) + 4-amino-5-hydroxymethyl-2-methylpyrimidine + 5-(2-hydroxyethyl)-4-methylthiazole in the intracellular. Thiamin hydrolase (EC 3.5.99.2), encoded by WESB_1504.
- H(+) + ADP + 4-amino-2-methyl-5-phosphonatomethylpyrimidine(2-) <-> ATP + 4-amino-5-hydroxymethyl-2-methylpyrimidine in the intracellular. ATP:4-amino-5-hydroxymethyl-2-methylpyrimidine 5-phosphotransferase (EC 2.7.1.49), encoded by WESB_0384.
- H(+) + ADP + 4-methyl-5-(2-phosphonatooxyethyl)thiazole(2-) <-> ATP + 5-(2-hydroxyethyl)-4-methylthiazole in the intracellular. ATP:4-methyl-5-(2-hydroxyethyl)-thiazole 2-phosphotransferase (EC 2.7.1.50), encoded by WESB_0985.
- L-cysteine zwitterion + [Enzyme]-cysteine <-> L-alanine zwitterion + [Enzyme]-S-sulfanylcysteine in the intracellular. L-cysteine:[ThiI] sulfurtransferase (EC 2.8.1.7), encoded by WESB_1100.
- 2-Methyl-4-amino-5-hydroxymethylpyrimidine diphosphate + ADP <-> ATP + 4-amino-2-methyl-5-phosphonatomethylpyrimidine(2-) in the intracellular. ATP:4-amino-2-methyl-5-phosphomethylpyrimidine phosphotransferase (EC 2.7.4.7), encoded by WESB_0384.
- H(+) + 2-Methyl-4-amino-5-hydroxymethylpyrimidine diphosphate + 4-methyl-5-(2-phosphonatooxyethyl)thiazole(2-) <-> diphosphate(3-) + thiamine(1+) monophosphate(2-) in the intracellular. 2-methyl-4-amino-5-hydroxymethylpyrimidine-diphosphate:4-methyl-5-(2-phosphoethyl)-thiazole 2-methyl-4-aminopyridine-5-methenyltransferase (EC 2.5.1.3), encoded by WESB_1891.
- ATP + thiamine(1+) monophosphate(2-) <-> ADP + Thiamine diphosphate in the intracellular. ATP:thiamin-phosphate phosphotransferase (EC 2.7.4.16), encoded by WESB_0608.
- H2O + Thiamine diphosphate <-> H(+) + thiamine(1+) monophosphate(2-) + phosphate in the intracellular. Thiamin diphosphate phosphohydrolase (EC 3.6.1.15), encoded by WESB_0608.
- H(+) + pyruvate + D-glyceraldehyde 3-phosphate <-> CO(2) + 1-deoxy-D-xylulose 5-phosphate(2-) in the intracellular. 1-Deoxy-D-xylulose-5-phosphate pyruvate-lyase (carboxylating) (EC 2.2.1.7), encoded by WESB_1486.

Genes: WESB_0608, WESB_1504, WESB_1100, WESB_0985, WESB_0384, WESB_1891, WESB_1486